Naphthalene degradation in Clostridium pasteurianum BC1
Subsystem of Clostridium_pasteurianum_BC1_SEED_model (Waschina/gapseqEval), a genome-scale metabolic model of Clostridium pasteurianum BC1. It holds 7 reactions and 7 genes.
The model file names no subsystems; reactions are grouped by the subsystem or pathway that their identifiers have in BiGG, VMH, KEGG or MetaCyc, so a group may be only a fragment of its pathway.

1. rxn04723, EC 1.2.1.-
   H2O + NAD + 3-Methylsalicylaldehyde <=> NADH + 2 H+ + 3-Methylsalicylate  (cytosol_0)
   Genes: fig|86416.3.peg.4715

2. 2 naphthylmethanol NAD plus oxidoreductase, EC 1.1.1.1
   NAD + (2-Naphthyl)methanol <=> NADH + H+ + 2-Naphthaldehyde  (cytosol_0)
   Genes: fig|86416.3.peg.1397 or fig|86416.3.peg.1349 or fig|86416.3.peg.3555 or fig|86416.3.peg.1743 or fig|86416.3.peg.939 or fig|86416.3.peg.1042

3. rxn04737, EC 1.2.1.-
   H2O + NAD + 2-Naphthaldehyde <=> NADH + 2 H+ + 2-Naphthoic acid  (cytosol_0)
   Genes: fig|86416.3.peg.4715

4. salicylaldehyde:NAD+ oxidoreductase, EC 1.2.1.-, 1.2.1.65
   H2O + NAD + Salicylaldehyde <=> NADH + 2 H+ + SALC  (cytosol_0)
   Genes: fig|86416.3.peg.4715

5. 1 hydroxymethylnaphthalene NAD plus oxidoreductase, EC 1.1.1.1
   NAD + 1-Naphthalenemethanol <=> NADH + H+ + 1-Naphthaldehyde  (cytosol_0)
   Genes: fig|86416.3.peg.1397 or fig|86416.3.peg.1349 or fig|86416.3.peg.1042 or fig|86416.3.peg.1743 or fig|86416.3.peg.939 or fig|86416.3.peg.3555

6. rxn04727, EC 1.2.1.-
   H2O + NAD + 1-Naphthaldehyde <=> NADH + 2 H+ + 1-Naphthoic acid  (cytosol_0)
   Genes: fig|86416.3.peg.4715

7. rxn04744, EC 1.2.1.-
   H2O + NAD + 4-Hydroxymethylsalicylaldehyde <=> NADH + 2 H+ + 4-Hydroxymethylsalicylate  (cytosol_0)
   Genes: fig|86416.3.peg.4715

Genes: fig|86416.3.peg.4715, fig|86416.3.peg.1397, fig|86416.3.peg.1349, fig|86416.3.peg.3555, fig|86416.3.peg.1743, fig|86416.3.peg.939, fig|86416.3.peg.1042